# Propanoate metabolism - Bordetella pertussis B1917
KEGG pathway bpet00640
Organism: Bordetella pertussis B1917 (Prokaryotes > Bacteria > Betaproteobacteria > Bordetella)
The steps and any description are KEGG's general ones. This genome's genes are matched to them by orthology.
Class: Metabolism > Carbohydrate metabolism

Methylcitrate cycle (module M00982, complete in this genome):
Step 1: Oxaloacetate + Propanoyl-CoA <=> 2-Methylcitrate. 2-Methylcitrate + CoA <=> Propanoyl-CoA + Oxaloacetate + H2O (R00931, EC 2.3.3.5). Catalysed by 2-methylcitrate synthase: prpC (B1917_2279).
Step 2: 2-Methylcitrate => 2-Methyl-trans-aconitate. 2-Methylcitrate <=> 2-Methyl-trans-aconitate + H2O (R11263, EC 4.2.1.117). Catalysed by 2-methylcitrate dehydratase (2-methyl-trans-aconitate forming): acnA (B1917_2280).
Step 3: 2-Methyl-trans-aconitate <=> (Z)-But-2-ene-1,2,3-tricarboxylate (R11264, EC 5.3.3.-). Catalysed by 2-methylaconitate isomerase: B1917_2281.
- Alternative to steps 2-3: 2-Methylcitrate => (Z)-But-2-ene-1,2,3-tricarboxylate. 2-Methylcitrate <=> (Z)-But-2-ene-1,2,3-tricarboxylate + H2O (R04424, EC 4.2.1.79). Catalysed by 2-methylcitrate dehydratase: prpD (B1917_2282).
Step 4: (Z)-But-2-ene-1,2,3-tricarboxylate <=> (2S,3R)-3-Hydroxybutane-1,2,3-tricarboxylate. (2S,3R)-3-Hydroxybutane-1,2,3-tricarboxylate <=> (Z)-But-2-ene-1,2,3-tricarboxylate + H2O (R04425, EC 4.2.1.99). Catalysed by aconitate hydratase 2 / 2-methylisocitrate dehydratase: acnB (B1917_1795).
Step 5: (2S,3R)-3-Hydroxybutane-1,2,3-tricarboxylate <=> Succinate. (2S,3R)-3-Hydroxybutane-1,2,3-tricarboxylate <=> Pyruvate + Succinate (R00409, EC 4.1.3.30). Catalysed by isocitrate/methylisocitrate lyase: aceA (B1917_1863).
Step 6: Succinate => Fumarate. Quinone + Succinate <=> Hydroquinone + Fumarate (R02164, EC 1.3.5.1). Catalysed by succinate dehydrogenase flavoprotein subunit: sdhA (B1917_2273); succinate dehydrogenase iron-sulfur subunit: sdhB (B1917_2272); succinate dehydrogenase cytochrome b subunit: sdhC (B1917_2275); succinate dehydrogenase membrane anchor subunit: sdhD (B1917_2274).
Step 7: Fumarate => (S)-Malate. (S)-Malate <=> Fumarate + H2O (R01082, EC 4.2.1.2). Catalysed by fumarate hydratase, class II: fumC (B1917_0252).
Step 8: (S)-Malate => Oxaloacetate. (S)-Malate + NAD+ <=> Oxaloacetate + NADH + H+ (R00342, EC 1.1.1.37). Catalysed by malate dehydrogenase: mdH (B1917_2277).

Further reactions:
- Propenoyl-CoA <=> 3-Hydroxypropionyl-CoA. 3-Hydroxypropionyl-CoA <=> Propenoyl-CoA + H2O (R03045, EC 4.2.1.17). Catalysed by enoyl-CoA hydratase: B1917_0546.
- 3-Oxopropanoate => Acetyl-CoA. 3-Oxopropanoate + CoA + NAD+ <=> Acetyl-CoA + CO2 + NADH + H+ (R00705, EC 1.2.1.18, 1.2.1.27). Catalysed by malonate-semialdehyde dehydrogenase (acetylating) / methylmalonate-semialdehyde dehydrogenase: B1917_2328, B1917_1539.
- 3-Oxopropanoate => Acetyl-CoA. 3-Oxopropanoate + CoA + NADP+ <=> Acetyl-CoA + CO2 + NADPH + H+ (R00706, EC 1.2.1.18). Catalysed by malonate-semialdehyde dehydrogenase (acetylating) / methylmalonate-semialdehyde dehydrogenase: B1917_2328, B1917_1539.
- Propanoyl-CoA <=> Propionyladenylate. Propionyladenylate + CoA <=> AMP + Propanoyl-CoA (R00926, EC 6.2.1.1). Catalysed by acetyl-CoA synthetase: B1917_2288, B1917_0961, B1917_2320.
- Propionyladenylate <=> Propanoate. ATP + Propanoate <=> Diphosphate + Propionyladenylate (R01354, EC 6.2.1.1). Catalysed by acetyl-CoA synthetase: B1917_2288, B1917_0961, B1917_2320.
- Propanoate <=> Propanoyl-CoA. ATP + Propanoate + CoA <=> ADP + Orthophosphate + Propanoyl-CoA (R00920, EC 6.2.1.13). Catalysed by acetate---CoA ligase (ADP-forming): B1917_0456, B1917_1726.
- Propanoyl phosphate <=> Propanoyl-CoA. Propanoyl-CoA + Orthophosphate <=> Propanoyl phosphate + CoA (R00921, EC 2.3.1.8). Catalysed by phosphate acetyltransferase: B1917_2843.
- Enzyme N6-(dihydrolipoyl)lysine => Enzyme N6-(lipoyl)lysine. Enzyme N6-(dihydrolipoyl)lysine + NAD+ <=> Enzyme N6-(lipoyl)lysine + NADH + H+ (R07618, EC 1.8.1.4). Catalysed by dihydrolipoyl dehydrogenase: odhL (B1917_2721), lpdA (B1917_2852), lpdA (B1917_3438), B1917_2106.
- Propanoate <=> Propanoyl phosphate. ATP + Propanoate <=> ADP + Propanoyl phosphate (R01353, EC 2.7.2.1). Catalysed by acetate kinase: ackA (B1917_2844).
- Propenoyl-CoA => Propanoyl-CoA. Propanoyl-CoA + NADP+ <=> Propenoyl-CoA + NADPH + H+ (R00919, EC 1.3.1.-). Catalysed by acrylyl-CoA reductase (NADPH): B1917_0443.
- 3-Oxopropanoate <=> beta-Alanine. L-Alanine + 3-Oxopropanoate <=> Pyruvate + beta-Alanine (R00907, EC 2.6.1.18). Catalysed by beta-alanine--pyruvate transaminase: B1917_0665.
- beta-Alanine <=> 3-Oxopropanoate. beta-Alanine + 2-Oxoglutarate <=> 3-Oxopropanoate + L-Glutamate (R00908, EC 2.6.1.19). Catalysed by 4-aminobutyrate aminotransferase: goaG (B1917_1750); 4-aminobutyrate aminotransferase / (S)-3-amino-2-methylpropionate transaminase / 5-aminovalerate transaminase: B1917_2206.
- Acetyl-CoA => Malonyl-CoA. ATP + Acetyl-CoA + HCO3- <=> ADP + Orthophosphate + Malonyl-CoA (R00742, EC 6.4.1.2). Catalysed by acetyl-CoA carboxylase, biotin carboxylase subunit: fabG (B1917_0838), accC (B1917_2935); acetyl-CoA carboxylase carboxyl transferase subunit alpha: accA (B1917_1701); acetyl-CoA carboxylase carboxyl transferase subunit beta: accD (B1917_3371); acetyl-CoA carboxylase biotin carboxyl carrier protein: fabE (B1917_0837), B1917_2941.
- Malonyl-CoA => Acetyl-CoA. Malonyl-CoA <=> Acetyl-CoA + CO2 (R00233, EC 4.1.1.9). Catalysed by malonyl-CoA decarboxylase: B1917_1841.
- (S)-Methylmalonate semialdehyde => Propanoyl-CoA. (S)-Methylmalonate semialdehyde + CoA + NAD+ <=> Propanoyl-CoA + CO2 + NADH + H+ (R00935, EC 1.2.1.27). Catalysed by malonate-semialdehyde dehydrogenase (acetylating) / methylmalonate-semialdehyde dehydrogenase: B1917_2328, B1917_1539.
- Succinate <=> Succinyl-CoA. ATP + Succinate + CoA <=> ADP + Orthophosphate + Succinyl-CoA (R00405, EC 6.2.1.5). Catalysed by succinyl-CoA synthetase alpha subunit: sucD (B1917_1316); succinyl-CoA synthetase beta subunit: sucC (B1917_1315).
- 2-Hydroxybutanoic acid <=> 2-Oxobutanoate. 2-Hydroxybutanoic acid + NAD+ <=> 2-Oxobutanoate + NADH + H+ (R01000, EC 1.1.1.27). Catalysed by L-lactate dehydrogenase: ldh (B1917_0381).

Modules complete in this genome:
- Methylcitrate cycle (M00982)
